One subsystem of SRR9274663.asm1 (Gibbons-Lab/2021_microbiome_course_data), a genome-scale metabolic model of an organism or community that the file does not name: 23 reactions and 34 genes.
The model file names no subsystems; reactions are grouped by the subsystem or pathway that their identifiers have in BiGG, VMH, KEGG or MetaCyc, so a group may be only a fragment of its pathway.

1. ATP synthase (four protons for one ATP) (periplasm), EC 3.6.3.14
   ADP [cytosol] + 4 H+ [periplasm] + Phosphate [cytosol] ⇌ ATP [cytosol] + H2O [cytosol] + 3 H+ [cytosol]
   Genes: k141_63_8 or (k141_63_1 and k141_63_4 and k141_63_8)

2. Calcium transport via ABC system, EC 3.6.3.8
   ATP [cytosol] + Calcium [extracellular space] + H2O [cytosol] → ADP [cytosol] + Calcium [cytosol] + H+ [cytosol] + Phosphate [cytosol]
   Genes: k141_61_118

3. Cytochrome oxidase bd (ubiquinol-8: 2 protons)
   2 H+ [cytosol] + 0.5 O2 [cytosol] + Ubiquinol-8 [cytosol] → H2O [cytosol] + 2 H+ [extracellular space] + Ubiquinone-8 [cytosol]
   Genes: k141_41_79

4. Cytochrome oxidase bd (ubiquinol-8: 2 protons) (periplasm)
   2 H+ [cytosol] + 0.5 O2 [cytosol] + Ubiquinol-8 [cytosol] → H2O [cytosol] + 2 H+ [periplasm] + Ubiquinone-8 [cytosol]
   Genes: k141_41_79

5. Hydrogenase (ubiquinone-8: 2 protons) (periplasm)
   Hydrogen [cytosol] + 2 H+ [cytosol] + Ubiquinone-8 [cytosol] → 2 H+ [periplasm] + Ubiquinol-8 [cytosol]
   Genes: k141_104_69

6. D-lactate dehydrogenase
   D-Lactate + Ubiquinone-8 → Pyruvate + Ubiquinol-8  (cytosol)
   Genes: k141_26_7

7. NADH dehydrogenase (ubiquinone-8 & 3 protons) (periplasm), EC 1.6.5.3
   4 H+ [cytosol] + NADH [cytosol] + Ubiquinone-8 [cytosol] → 3 H+ [periplasm] + NAD+ [cytosol] + Ubiquinol-8 [cytosol]
   Genes: (k141_104_68 and k141_104_69 and k141_104_70 and k141_104_71 and k141_104_73 and k141_104_75 and k141_41_243) or (k141_104_68 and k141_104_69 and k141_104_70 and k141_104_71 and k141_104_73 and k141_104_75 and k141_104_77 and k141_41_243) or (k141_104_68 and k141_104_69 and k141_104_70 and k141_104_71 and k141_104_73 and k141_104_74 and k141_104_75 and k141_104_77 and k141_41_241 and k141_41_243)

8. NADH dehydrogenase (demethylmenaquinone-8 & 3 protons) (periplasm), EC 1.6.5.3
   2-Demethylmenaquinone 8 [cytosol] + 4 H+ [cytosol] + NADH [cytosol] → 2-Demethylmenaquinol 8 [cytosol] + 3 H+ [periplasm] + NAD+ [cytosol]
   Genes: (k141_104_68 and k141_104_69 and k141_104_70 and k141_104_71 and k141_104_73 and k141_104_75 and k141_41_243) or (k141_104_68 and k141_104_69 and k141_104_70 and k141_104_71 and k141_104_73 and k141_104_75 and k141_104_77 and k141_41_243)

9. NADH dehydrogenase (ubiquinone-8 )
   H+ + NADH + Ubiquinone-8 → NAD+ + Ubiquinol-8  (cytosol)
   Genes: k141_104_77 or k141_11_77 or (k141_104_69 and k141_104_70 and k141_104_71 and k141_104_73 and k141_104_75 and k141_104_76 and k141_41_241 and k141_41_243)

10. NADH dehydrogenase (demethylmenaquinone-8 & 0 protons)
   2-Demethylmenaquinone 8 + H+ + NADH → 2-Demethylmenaquinol 8 + NAD+  (cytosol)
   Genes: k141_11_77 or (k141_104_68 and k141_104_69 and k141_104_70 and k141_104_71 and k141_104_73 and k141_104_75 and k141_41_243) or (k141_104_69 and k141_104_70 and k141_104_71 and k141_104_73 and k141_104_75 and k141_104_76 and k141_41_241 and k141_41_243)

11. NAD transhydrogenase, EC 1.6.1.1, 1.6.1.2, 1.6.1.3
   NAD+ + NADPH → NADH + NADP+  (cytosol)
   Genes: k141_130_16 or k141_56_25

12. Nitrite Reductase (NADH), EC 1.7.1.15, 1.7.1.4
   5 H+ + 3 NADH + Nitrite → 2 H2O + 3 NAD+ + Ammonium  (cytosol)
   Genes: k141_130_34

13. Polyphosphate kinase
   ATP + Phosphate → ADP + Diphosphate  (cytosol)
   Genes: k141_33_154

14. Polyphosphate kinase
   ATP + Diphosphate → ADP + Inorganic triphosphate  (cytosol)
   Genes: k141_33_154

15. Quinol monooxygenase (Ubiquinol-8)
   2 O2 + Ubiquinol-8 → 2 H+ + 2 Superoxide anion + Ubiquinone-8  (cytosol)

16. Succinate dehyrdogenase
   FADH2 + Ubiquinone-8 → FAD + Ubiquinol-8  (cytosol)
   Genes: k141_71_50

17. Succinate dehydrogenase (irreversible)
   Ubiquinone-8 + Succinate → Fumarate + Ubiquinol-8  (cytosol)
   Genes: k141_29_67

18. NAD(P) transhydrogenase (periplasm), EC 1.6.1.1
   2 H+ [periplasm] + NADH [cytosol] + NADP+ [cytosol] → 2 H+ [cytosol] + NAD+ [cytosol] + NADPH [cytosol]
   Genes: k141_130_16

19. Thioredoxin reductase (NADPH), EC 1.6.4.5, 1.8.1.9
   H+ + NADPH + Oxidized thioredoxin → NADP+ + Reduced thioredoxin  (cytosol)
   Genes: k141_10_84 or k141_10_85 or k141_13_39 or k141_141_82 or k141_33_75 or k141_62_48 or (k141_10_85 and k141_33_75) or (k141_33_75 and k141_62_48)

20. Cytochrome oxidase bd (menaquinol-8: 2 protons) (periplasm)
   2 H+ [cytosol] + Menaquinol 8 [cytosol] + 0.5 O2 [cytosol] → H2O [cytosol] + 2 H+ [periplasm] + Menaquinone 8 [cytosol]
   Genes: k141_41_79 or (k141_0_77 and k141_41_79 and k141_41_80 and k141_70_78)

21. NADH dehydrogenase (menaquinone-8 & 0 protons)
   H+ + Menaquinone 8 + NADH → Menaquinol 8 + NAD+  (cytosol)
   Genes: k141_11_77 or (k141_104_68 and k141_104_69 and k141_104_70 and k141_104_71 and k141_104_73 and k141_104_75 and k141_41_243) or (k141_104_69 and k141_104_70 and k141_104_71 and k141_104_73 and k141_104_75 and k141_104_76 and k141_41_241 and k141_41_243)

22. NADH dehydrogenase (menaquinone-8 & 3 protons) (periplasm), EC 1.6.5.3
   4 H+ [cytosol] + Menaquinone 8 [cytosol] + NADH [cytosol] → 3 H+ [periplasm] + Menaquinol 8 [cytosol] + NAD+ [cytosol]
   Genes: (k141_104_68 and k141_104_69 and k141_104_70 and k141_104_71 and k141_104_73 and k141_104_75 and k141_41_243) or (k141_104_68 and k141_104_69 and k141_104_70 and k141_104_71 and k141_104_73 and k141_104_75 and k141_104_77 and k141_41_243)

23. NADPH Quinone Reductase (Menaquinone-8)
   H+ + Menaquinone 8 + NADPH → Menaquinol 8 + NADP+  (cytosol)
   Genes: k141_49_155

Subsystem: Oxidative Phosphorylation